A KEGG organism pathway
Organism: Rhizobium sp. Pop5 (Prokaryotes > Bacteria > Alphaproteobacteria > Rhizobium)
Derived from the reference map by orthology, which does not show that the pathway is active here.
Only part of this genome's gene assignments is listed here.

Reactions:
Aminoimidazole ribotide => 4-Amino-2-methyl-5-(phosphooxymethyl)pyrimidine. Aminoimidazole ribotide + S-Adenosyl-L-methionine <=> 4-Amino-2-methyl-5-(phosphooxymethyl)pyrimidine + 5'-Deoxyadenosine + L-Methionine + Formate + CO (R03472, EC 4.1.99.17). Catalysed by phosphomethylpyrimidine synthase: thiC (NE852_27525).
Thiamine => Thiamin diphosphate. ATP + Thiamine <=> AMP + Thiamin diphosphate (R00619, EC 2.7.6.2). Catalysed by thiamine pyrophosphokinase: NE852_21090.
5-(2-Hydroxyethyl)-4-methylthiazole => 4-Methyl-5-(2-phosphooxyethyl)thiazole. ATP + 5-(2-Hydroxyethyl)-4-methylthiazole <=> ADP + 4-Methyl-5-(2-phosphooxyethyl)thiazole (R04448, EC 2.7.1.50). Catalysed by hydroxyethylthiazole kinase: thiM (NE852_24975).

This pathway is Thiamine metabolism - Rhizobium sp. Pop5.
KEGG pathway rhip00730
Class: Metabolism > Metabolism of cofactors and vitamins

Modules complete in this genome:
Thiamine salvage pathway, HMP/HET => TMP (M00899)
